Path2Models BMID000000140756: Chlorocyclohexane and chlorobenzene degradation
Organism: Bacteriovorax marinus (strain ATCC BAA-682 / DSM 15412 / SJ)
9 reactions and 4 genes.
The model assigns no subsystems; reactions are grouped by the KEGG pathway of their KEGG reaction, so a group may be only a fragment of its pathway. Arrows are two-way because the pipeline did not curate directions.

reaction | equation | compartment | EC | gene rule | PMID
MNXR12293_i: beta-hexachlorocyclohexane halidohydrolase | H2O + beta-hexachlorocyclohexane <=> H(+) + Cl(-) + beta-2,3,4,5,6-Pentachlorocyclohexanol | intracellular | 3.8.1.5 | BMS_1440 | -
MNXR12865_i: beta-2,3,4,5,6-Pentachlorocyclohexanol halidohydrolase | H2O + beta-2,3,4,5,6-Pentachlorocyclohexanol <=> H(+) + Cl(-) + beta-2,3,5,6-Tetrachloro-1,4-cyclohexanediol | intracellular | 3.8.1.5 | BMS_1440 | -
MNXR12857_i: 1,3,4,6-tetrachloro-1,4-cyclohexadiene chlorohydrolase | H2O + (3R,6R)-1,3,4,6-tetrachlorocyclohexa-1,4-diene <=> H(+) + 2,4,5-trichlorocyclohexa-2,5-dien-1-ol + Cl(-) | intracellular | 3.8.1.5 | BMS_1440 or MetaCyc_GJBX_1377_MONOMER | -
MNXR16047_i: R05370 | H2O + 2,4,5-trichlorocyclohexa-2,5-dien-1-ol <=> H(+) + Cl(-) + 2,5-dichloro-2,5-cyclohexadiene-1,4-diol | intracellular | 3.8.1.5 | BMS_1440 or MetaCyc_GJBX_1377_MONOMER | -
MNXR9912_i: Chloroacetic acid halidohydrolase | H(+) + glycolate + Cl(-) <=> chloroacetate + H2O | intracellular | 3.8.1.10, 3.8.1.2, 3.8.1.3, 3.8.1.9 | BMS_0860 | -
MNXR59860_i: R05484 | 2 H(+) + Cl(-) + 2,5-dichlorophenol <=> 2,4,5-trichlorocyclohexa-2,5-dien-1-ol | intracellular | - | - | -
MNXR16138_i: R05483 | H(+) + 1,2,4-trichlorobenzene + Cl(-) <=> (3R,6R)-1,3,4,6-tetrachlorocyclohexa-1,4-diene | intracellular | - | - | -
MNXR60298_i: 4-carboxymethylenebut-2-en-4-olide lactonohydrolase | H2O + trans-dienelactone <=> H(+) + maleylacetate | intracellular | 3.1.1.45 | MetaCyc_GJBX_881_MONOMER | -
MNXR10798_i: 4-Carboxymethylenebut-2-en-4-olide lactonohydrolase | H2O + 4-carboxylatomethylenebut-2-en-4-olide <=> H(+) + maleylacetate | intracellular | 3.1.1.45 | MetaCyc_GJBX_881_MONOMER | -

Genes: BMS_1440, MetaCyc_GJBX_1377_MONOMER, BMS_0860, MetaCyc_GJBX_881_MONOMER